NAD metabolism in Escherichia coli O104 H4 str 11 4632 C3
Subsystem of AGORA2 Escherichia coli O104 H4 str 11 4632 C3, a genome-scale metabolic model of Escherichia coli O104 H4 str 11 4632 C3, version 2.01. It holds 20 reactions and 27 genes.

reaction | equation | compartment | EC | gene rule | PMID
L-aspartate oxidase | L-aspartate + H2O + O2 -> Hydrogen peroxide + Ammonium + Oxaloacetate | cytosol | 1.4.3.16 | WP_001094498.1 or EUMG_RS19285 | -
L-aspartate oxidase | L-aspartate + Fumarate -> H+ + Iminoaspartate + Succinate | cytosol | 1.4.3.16 | - | -
quinolinate synthase | Dihydroxyacetone phosphate + Iminoaspartate -> 2 H2O + phosphate + quinolinate(2-) | cytosol | 4.1.99.- | 1068619.3.4057.peg | -
Nicotinate-Nucleotide Diphosphorylase (Carboxylating) | 2 H+ + 5-Phospho-alpha-D-ribose 1-diphosphate + quinolinate(2-) -> CO2 + Nicotinate D-ribonucleotide + Diphosphate | cytosol | 2.4.2.19 | 1068619.3.3414.peg | -
Nicotinate-Nucleotide Adenylyltransferase | ATP + H+ + Nicotinate D-ribonucleotide -> Deamino-NAD+ + Diphosphate | cytosol | 2.7.7.1, 2.7.7.18 | 1068619.3.3960.peg | -
NAD synthase (nh3) | ATP + Deamino-NAD+ + Ammonium -> AMP + H+ + NAD+ + Diphosphate | cytosol | 6.3.1.5, 6.3.5.1 | 1068619.3.251.peg | -
NAD Synthase (Glutamine-Hydrolysing) | ATP + Deamino-NAD+ + L-glutamine + H2O -> AMP + L-glutamate + H+ + NAD+ + Diphosphate | cytosol | 6.3.5.1 | WP_000970109.1 | -
Nicotinate-nucleotide dimethylbenzimidazole phosphoribosyltransferase | 5,6-Dimethylbenzimidazole + Nicotinate D-ribonucleotide -> N1-(5-Phospho-alpha-D-ribosyl)-5,6-dimethylbenzimidazole + H+ + Nicotinate | cytosol | 2.4.2.21 | EUMG_RS22245 or WP_001193802.1 | -
NAPRTase | H+ + Nicotinate + 5-Phospho-alpha-D-ribose 1-diphosphate -> Nicotinate D-ribonucleotide + Diphosphate | cytosol | 2.4.2.11 | WP_001297200.1 or EUMG_RS04595 | -
Nicotinate D-Ribonucleotide Phosphohydrolase | H2O + Nicotinate D-ribonucleotide -> Nicotinate D-ribonucleoside + phosphate | cytosol | 3.1.3.-, 3.1.3.5 | EUMG_RS06950 | -
nucleotide phosphatase | H+ + Nicotinate + alpha-D-Ribose 1-phosphate <-> Nicotinate D-ribonucleoside + phosphate | cytosol | 2.4.2.1 | EUMG_RS09430 or (WP_000084573.1 or WP_000224877.1) | -
L-aspartate oxidase | L-aspartate + O2 -> Hydrogen peroxide + H+ + Iminoaspartate | cytosol | 1.4.3.16 | 1068619.3.1191.peg | -
NAD Kinase | ATP + NAD+ -> ADP + H+ + NADP+ | cytosol | 2.7.1.23 | EUMG_RS19095 | -
NAD kinase (dTTP) | dTTP + NAD+ -> dTDP + H+ + NADP+ | cytosol | 2.7.1.23 | EUMG_RS19095 | -
NADP phosphatase | H2O + NADP+ -> NAD+ + phosphate | cytosol | 3.1.3.-, 3.1.3.1, 3.1.3.2 | WP_001299673.1 | -
nicotinamide-nucleotide adenylyltransferase | ATP + H+ + NMN -> NAD+ + Diphosphate | cytosol | 2.7.7.1, 2.7.7.18 | EUMG_RS09400 or EUMG_RS06270 | -
NMN phosphatase | ADP + H+ + NMN -> ATP + N-Ribosylnicotinamide | cytosol | 3.1.3.2 | EUMG_RS09400 or EUMG_RS09245 | -
Purine-Nucleoside Phosphorylase | phosphate + N-Ribosylnicotinamide <-> H+ + Nicotinamide + alpha-D-Ribose 1-phosphate | cytosol | 2.4.2.-, 2.4.2.1 | EUMG_RS09430 or (WP_000224877.1 or WP_000084573.1) | -
nicotinamidase | H2O + Nicotinamide -> Nicotinate + Ammonium | cytosol | 3.5.1.19 | EUMG_RS23630 | -
NAD(P) transhydrogenase (B-specific) | NAD+ + NADPH <-> NADH + NADP+ | cytosol | 1.6.1.1 | (WP_001120810.1 or EUMG_RS11675) or EUMG_RS24720 or (WP_000014036.1 or EUMG_RS24725) | -

Genes: WP_001094498.1, EUMG_RS19285, 1068619.3.1191.peg, EUMG_RS19095, WP_001299673.1, 1068619.3.251.peg, WP_000970109.1, WP_001297200.1, EUMG_RS04595, EUMG_RS09400, EUMG_RS06270, EUMG_RS09245, EUMG_RS23630, 1068619.3.3960.peg, EUMG_RS22245, WP_001193802.1, 1068619.3.3414.peg, EUMG_RS09430, WP_000084573.1, WP_000224877.1, EUMG_RS06950, 1068619.3.4057.peg, WP_001120810.1, EUMG_RS11675, EUMG_RS24720, WP_000014036.1, EUMG_RS24725